HOT1A3_carveme_annotations_gapfill_model_SEED_model (wosnat/HOT1A3-model): Lysine degradation
Organism: an organism or community that the file does not name
3 reactions and 3 genes.
The model file names no subsystems; reactions are grouped by the subsystem or pathway that their identifiers have in BiGG, VMH, KEGG or MetaCyc, so a group may be only a fragment of its pathway.

- L-Lysine + H+ => CO2 + Cadaverine in the cytosol_0. L lysine carboxy lyase cadaverine forming (EC 4.1.1.18), encoded by ACZ81_RS14025.
- H2O + NAD + 5-Oxopentanoate => NADH + 2 H+ + Glutarate in the cytosol_0. glutarate-semialdehyde:NAD+ oxidoreductase (EC 1.2.1.20), encoded by ACZ81_RS19350 or ACZ81_RS18260.
- 2-Oxo-6-aminocaproate => H2O + H+ + delta1-Piperideine-2-carboxylate in the cytosol_0. 6-Amino-2-oxohexanoate cyclation, encoded by unknown gene.

Genes: ACZ81_RS14025, ACZ81_RS19350, ACZ81_RS18260